AGORA2 Helicobacter pylori Hp H 18: Glycine, serine, alanine, and threonine metabolism
Organism: Helicobacter pylori Hp H 18
15 reactions and 26 genes.
Reactions are grouped by the subsystem they have in other AGORA2 strains.

1. O3-acetyl-L-serine:pyrazole 1-(2-amino-2-carboxyethyl)transferase (ALSPT)
   O-Acetyl-L-serine + Pyrazole <-> Acetate + beta-Pyrazol-1-ylalanine + H+  (cytoplasm)
   Genes: WP_000858326.1

2. L-2-amino-3-oxobutanoate decarboxylation (spontaneous) (AOBUTDs), EC 1.1.1.381
   L-2-amino-3-oxobutanoic acid + H+ -> ammonioacetone + CO2  (cytoplasm)
   Genes: AYS30_RS04100 or WP_000690573.1
   MetaNetX MNXR68366

3. aspartate kinase, irreversible (ASPKi)
   L-aspartate + ATP -> 4-Phospho-L-aspartate + ADP  (cytoplasm)
   Genes: AYS30_RS06735 or AYS30_RS07030

4. aspartate-semialdehyde dehydrogenase (ASAD), EC 1.2.1.11
   L-Aspartate 4-semialdehyde + NADP+ + phosphate <-> 4-Phospho-L-aspartate + H+ + NADPH  (cytoplasm)
   Genes: WP_000860902.1 or WP_001892470.1 or AYS30_RS06815 or AYS30_RS06520 or AYS30_RS06520 or WP_000860902.1 or AYS30_RS06815 or WP_001892470.1
   MetaNetX MNXR832

5. choline dehydrogenase (CHOLD), EC 1.1.1.-, 1.1.1.1
   Choline + NAD+ -> betaine aldehyde + H+ + NADH  (cytoplasm)
   Genes: AYS30_RS08320 or AYS30_RS03500
   Rhea 33054; KEGG R08557; MetaNetX MNXR96697

6. homoserine dehydrogenase (NADH) (HSDx), EC 1.1.1.3
   L-homoserine + NAD+ <-> L-Aspartate 4-semialdehyde + H+ + NADH  (cytoplasm)
   Genes: AYS30_RS05045 or WP_000746732.1 or AYS30_RS05045 or WP_000746732.1
   MetaNetX MNXR3044

7. homoserine dehydrogenase (NADPH) (HSDy), EC 1.1.1.3
   L-homoserine + NADP+ <-> L-Aspartate 4-semialdehyde + H+ + NADPH  (cytoplasm)
   Genes: AYS30_RS05045 or WP_000746732.1 or WP_000746732.1 or AYS30_RS05045
   MetaNetX MNXR3045

8. homoserine kinase (HSK), EC 2.7.1.39
   ATP + L-homoserine -> ADP + H+ + O-phosphonato-L-homoserine(2-)  (cytoplasm)
   Genes: WP_000261701.1 or AYS30_RS02490
   Rhea 13988; KEGG R01771; MetaNetX MNXR100737

9. Threonine Synthase (THRS), EC 4.2.3.1
   H2O + O-phosphonato-L-homoserine(2-) -> phosphate + L-threonine  (cytoplasm)
   Genes: AYS30_RS01035 or WP_001117375.1
   KEGG R01466; MetaNetX MNXR104846

10. O-carbamoyl-L-serine ammonia-lyase (decarboxylating; pyruvate-forming) (OCSERAL)
   H2O + H+ + O-Carbamoyl-L-serine <-> CO2 + 2 Ammonium + Pyruvate  (cytoplasm)
   Genes: WP_000146045.1

11. 3-Phospho-D-glycerateNAD+ 2-oxidoreductase (PGCDr), EC 1.1.1.95
   3-Phospho-D-glycerate + NAD+ <-> 3-phosphonatooxypyruvate(3-) + H+ + NADH  (cytoplasm)
   Genes: AYS30_RS03750 or WP_000285058.1 or AYS30_RS01025
   MetaNetX MNXR4184

12. Phosphoserine Transaminase (PSERT), EC 2.6.1.52
   3-phosphonatooxypyruvate(3-) + L-glutamate -> 2-Oxoglutarate + O-Phospho-L-serine  (cytoplasm)
   Genes: AYS30_RS04610
   Rhea 14332; KEGG R04173; MetaNetX MNXR103225

13. Phosphoserine Phosphatase (L-Serine) (PSP_L), EC 3.1.3.3
   H2O + O-Phospho-L-serine -> phosphate + L-serine  (cytoplasm)
   Genes: AYS30_RS04155
   Rhea 21211; KEGG R00582; MetaNetX MNXR103260

14. L-Serine hydro-lyase (adding homocysteine) (CYSTS2)
   Hydrogen sulfide + L-serine -> L-cysteine + H2O  (cytoplasm)
   Genes: AYS30_RS01080
   MetaNetX MNXR35532

15. Glycine Hydroxymethyltransferase, Reversible (GHMT2r), EC 2.1.2.1
   L-serine + 5,6,7,8-Tetrahydrofolate <-> Glycine + H2O + 5,10-Methylenetetrahydrofolate  (cytoplasm)
   Genes: AYS30_RS01445 or WP_000323038.1
   Rhea 15484; KEGG R00945; MetaNetX MNXR100142

Genes: WP_000858326.1, AYS30_RS04100, WP_000690573.1, WP_000860902.1, WP_001892470.1, AYS30_RS06815, AYS30_RS06520, AYS30_RS06735, AYS30_RS07030, AYS30_RS08320, AYS30_RS03500, AYS30_RS01080, AYS30_RS01445, WP_000323038.1, AYS30_RS05045, WP_000746732.1, WP_000261701.1, AYS30_RS02490, WP_000146045.1, AYS30_RS03750, WP_000285058.1, AYS30_RS01025, AYS30_RS04610, AYS30_RS04155, AYS30_RS01035, WP_001117375.1